Purine synthesis in Bifidobacterium breve MCC 0121
Subsystem of AGORA2 Bifidobacterium breve MCC 0121, a genome-scale metabolic model of Bifidobacterium breve MCC 0121, version 2.01. It holds 11 reactions and 10 genes.

reaction | equation | compartment | EC | gene rule | PMID
ADSL1r: adenylsuccinate lyase | N6-(1,2-Dicarboxyethyl)-AMP ⇌ AMP + Fumarate | cytosol | 4.3.2.2 | BBM0121_RS08745 | -
ADSL2r: adenylosuccinate lyase | (S)-2-[5-Amino-1-(5-phospho-D-ribosyl)imidazole-4-carboxamido]succinate ⇌ 5-Amino-1-(5-Phospho-D-ribosyl)imidazole-4-carboxamide + Fumarate | cytosol | 4.3.2.2 | BBM0121_RS08745 | -
AICART: Phosphoribosylaminoimidazolecarboxamide Formyltransferase | 10-Formyltetrahydrofolate + 5-Amino-1-(5-Phospho-D-ribosyl)imidazole-4-carboxamide ⇌ 5-Formamido-1-(5-phospho-D-ribosyl)imidazole-4-carboxamide + 5,6,7,8-Tetrahydrofolate | cytosol | 2.1.2.3 | BBM0121_RS04650 and BBM0121_RS04650 | -
IMPC: IMP Cyclohydrolase | H2O + IMP ⇌ 5-Formamido-1-(5-phospho-D-ribosyl)imidazole-4-carboxamide | cytosol | 2.1.2.3, 3.5.4.10 | BBM0121_RS04650 and BBM0121_RS04650 | -
GLUPRT: Glutamine Phosphoribosyldiphosphate Amidotransferase | L-glutamine + H2O + 5-Phospho-alpha-D-ribose 1-diphosphate → L-glutamate + Diphosphate + 5-Phospho-beta-D-ribosylamine | cytosol | 2.4.2.14 | BBM0121_RS07855 | -
PRAGS: phosphoribosylglycinamide synthetase | ATP + Glycine + 5-Phospho-beta-D-ribosylamine → ADP + N1-(5-Phospho-D-ribosyl)glycinamide + H+ + phosphate | cytosol | 6.3.4.13 | BBM0121_RS07865 | -
GART: GAR transformylase-T | ATP + Formate + N1-(5-Phospho-D-ribosyl)glycinamide → ADP + N2-Formyl-N1-(5-phospho-D-ribosyl)glycinamide + H+ + phosphate | cytosol | 2.1.2.- | BBM0121_RS07810 | -
PRFGS: Phosphoribosylformylglycinamidine Synthase | ATP + N2-Formyl-N1-(5-phospho-D-ribosyl)glycinamide + L-glutamine + H2O → ADP + 2-(Formamido)-N1-(5-phospho-D-ribosyl)acetamidine + L-glutamate + H+ + phosphate | cytosol | 6.3.5.3 | BBM0121_RS07820 and BBM0121_RS07820 and unknown gene | -
PRAIS: phosphoribosylaminoimidazole synthase | ATP + 2-(Formamido)-N1-(5-phospho-D-ribosyl)acetamidine → ADP + 5-amino-1-(5-phospho-D-ribosyl)imidazole + 2 H+ + phosphate | cytosol | 6.3.3.1 | BBM0121_RS07860 | -
AIRC4: Phosphoribosylaminoimidazole carboxylase | 5-amino-1-(5-phospho-D-ribosyl)imidazole + ATP + Bicarbonate → 5-amino-1-(5-phospho-D-ribosyl)imidazole-4-carboxylate + ADP + H+ + phosphate | cytosol | 4.1.1.21 | BBM0121_RS07920 and BBM0121_RS07925 | -
PRASCSi: phosphoribosylaminoimidazolesuccinocarboxamide synthase | 5-amino-1-(5-phospho-D-ribosyl)imidazole-4-carboxylate + L-aspartate + ATP → (S)-2-[5-Amino-1-(5-phospho-D-ribosyl)imidazole-4-carboxamido]succinate + ADP + H+ + phosphate | cytosol | 6.3.2.6 | BBM0121_RS07815 | -

Genes: BBM0121_RS08745, BBM0121_RS04650, BBM0121_RS07920, BBM0121_RS07925, BBM0121_RS07810, BBM0121_RS07855, BBM0121_RS07865, BBM0121_RS07860, BBM0121_RS07815, BBM0121_RS07820